Propanoate metabolism in an organism or community that the file does not name
Subsystem of P1_F7 (Mvgnu/glyclact), a genome-scale metabolic model of an organism or community that the file does not name. It holds 8 reactions and 5 genes.
The model file names no subsystems; reactions are grouped by the subsystem or pathway that their identifiers have in BiGG, VMH, KEGG or MetaCyc, so a group may be only a fragment of its pathway.

reaction | equation | compartment | EC | gene rule | PMID
ACS2: Acetyl-CoA synthase (propionate) | ATP + Coenzyme A + Propionate (n-C3:0) => AMP + Propanoyl-CoA + Diphosphate | cytosol | 6.2.1.17 | GPOEDKCD_00568 | -
PACPT_1 | Coenzyme A + Propionyladenylate <=> AMP + Propanoyl-CoA | cytosol | - | GPOEDKCD_02293 | -
PPCOAC: Propionyl-CoA carboxylase | ATP + Bicarbonate + Propanoyl-CoA => ADP + H+ + (S)-Methylmalonyl-CoA + Phosphate | cytosol | 6.4.1.3 | GPOEDKCD_00046 or GPOEDKCD_02292 | -
APAT_1 | ATP + Propionate (n-C3:0) <=> Propionyladenylate + Diphosphate | cytosol | - | GPOEDKCD_02293 | -
MMTSAO: (S)-Methylmalonate semialdehyde:NAD+ oxidoreductase (CoA-propanoylating) | Coenzyme A + (S)-Methylmalonate semialdehyde + Nicotinamide adenine dinucleotide => CO2 + Nicotinamide adenine dinucleotide - reduced + Propanoyl-CoA | cytosol | 1.2.1.27 | - | -
OCDOR: 3-oxopropionyl-CoA:NAD+ oxidoreductase | H+ + Malonyl CoA + Nicotinamide adenine dinucleotide phosphate - reduced => 3-oxopropionyl-CoA + H2O + Nicotinamide adenine dinucleotide phosphate | cytosol | - | - | -
HPCOR: 3-hydroxypropionyl-CoA:NADP+ oxidoreductase | 3-oxopropionyl-CoA + 2 H+ + Nicotinamide adenine dinucleotide phosphate - reduced => 3-Hydroxypropionyl-CoA + Nicotinamide adenine dinucleotide phosphate | cytosol | 1.1.1.- | - | -
HPHL: 3-Hydroxypropionyl-CoA hydro-lyase | 3-Hydroxypropionyl-CoA <=> H2O + Propenoyl-CoA | cytosol | 4.2.1.116, 4.2.1.17 | GPOEDKCD_03280 | -